1496.6008.PATRIC.KEGGprot.bhi (csbl/cdifficile_diet_interactions), a genome-scale metabolic model of an organism or community that the file does not name: subsystems with one or two reactions
The model file names no subsystems; reactions are grouped by the subsystem or pathway that their identifiers have in BiGG, VMH, KEGG or MetaCyc, so a group may be only a fragment of its pathway.
Gene identifiers with a prefix, such as cdf:CD630_26760, appear to be sequence matches in KEGG and can belong to other species.

1. Acetyl-Coa C-Acyltransferase, Putative / 3-Ketoacyl-Coa Thiolase, Putative, EC 2.3.1.16, 2.3.1.9
   Butyryl-CoA + Acetyl-CoA ⇌ 3-Oxohexanoyl-CoA + CoA  (cytosol)
   Genes: cdf:CD630_26760 or cdf:CD630_10590 or cdf:CD630_29700
2. Palmitoyl-Coa Deacylase, EC 3.1.2.2, 3.1.2.22
   H2O + Palmitoyl-CoA → CoA + H+ + Palmitate  (cytosol)
   Genes: hhy:Halhy_3688 or rst:ATY39_10555
Subsystem: Fatty acid elongation

1. D-Arabinose-5-Phosphate Aldose-Ketose-Isomerase, EC 5.3.1.13
   D-Ribulose5-phosphate ⇌ D-Arabinose5-phosphate  (cytosol)
   Genes: pdc:CDIF630_03312 or vsa:VSAL_I0503 or pdc:CDIF630_03951 or ncb:C0V82_16690
Subsystem: superpathway of (Kdo)2-lipid A biosynthesis

1. epsilon-Caprolactone lactonohydrolase, EC 3.1.1.-, 3.1.1.17
   2-Oxepanone + H2O → 6-Hydroxyhexanoate + H+  (cytosol)
   Genes: lmoi:VV02_16325 or kphy:AOZ06_24390
2. N-cyclohexylformamide hydro-lyase, EC 4.2.1.103
   N-Cyclohexylformamide + H+ ⇌ Cyclohexyl isocyanide + H2O  (cytosol)
   Genes: mey:TM49_15320 or atp:ATR_0560
Subsystem: Caprolactam degradation

1. Alcohol:Nad+ Oxidoreductase, EC 1.1.1.1
   (2-Naphthyl)methanol + NAD ⇌ 2-Naphthaldehyde + NADH + H+  (cytosol)
   Genes: pdc:CDIF630_03291 or toc:Toce_0214 or phy:AJ81_06075 or pdc:CDIF630_03250 or cdf:CD630_03340
2. 1-Hydroxymethylnaphthalene:Nad+ Oxidoreductase, EC 1.1.1.1
   1-Naphthalenemethanol + NAD ⇌ 1-Naphthaldehyde + NADH + H+  (cytosol)
   Genes: pdc:CDIF630_03291 or toc:Toce_0214 or phy:AJ81_06075 or pdc:CDIF630_03250 or cdf:CD630_03340
Subsystem: Naphthalene degradation

1. 3-Ketolactose Hydrolase, EC 3.2.1.23
   3-Ketolactose + H2O ⇌ 3-Keto-beta-D-galactose + beta-D-Glucose  (cytosol)
   Genes: mbas:ALGA_0699
Subsystem: lactose degradation II

1. Succinyl-CoA:citramalate CoA-transferase, EC 2.8.3.7
   Succinyl-CoA + S-Citramalate ⇌ Succinate + L-Citramalyl-CoA  (cytosol)
   Genes: cau:Caur_0178
Subsystem: C5-Branched dibasic acid metabolism

1. Succinyl-Coa:Malate Coa-Transferase, EC 2.8.3.-, 2.8.3.22
   L-Malate + Succinyl-CoA ⇌ Malyl-CoA + Succinate  (cytosol)
   Genes: cau:Caur_0178
2. 5-Methyltetrahydrofolate:Corrinoid Co-Methyltransferase, EC 2.1.1.-, 2.1.1.258, 2.3.1.169
   Corrinoid + H+ + 5-Methyltetrahydrofolate ⇌ Methylcorrinoid + Tetrahydrofolate  (cytosol)
   Genes: cdf:CD630_07270
Subsystem: Carbon fixation pathways in prokaryotes

1. 1-deoxy-1-imino-D-erythrose 4-phosphate synthase, EC 2.2.1.1
   Aminofructose 6-phosphate + ribose-5-phosphate ⇌ Iminoerythrose 4-phosphate + Sedoheptulose7-phosphate  (cytosol)
   Genes: cdf:CD630_34590 or cdf:CD630_23210 or apv:Apar_0129 or cdf:CD630_34600 or rfa:A3L23_04943 or cdf:CD630_23220
Subsystem: Biosynthesis of ansamycins

1. Transketolase, Putative, EC 2.2.1.1
   D-fructose-6-phosphate + Glyceraldehyde3-phosphate ⇌ D-Xylulose5-phosphate + D-Erythrose4-phosphate  (cytosol)
   Genes: cdf:CD630_34590 or cdf:CD630_23210 or apv:Apar_0129 or cdf:CD630_34600 or rfa:A3L23_04943 or cdf:CD630_23220
2. Sedoheptulose 1,7-Bisphosphate D-Glyceraldehyde-3-Phosphate-Lyase, EC 4.1.2.-, 4.1.2.13
   Glycerone-phosphate + D-Erythrose4-phosphate ⇌ Sedoheptulose 1,7-bisphosphate  (cytosol)
   Genes: cdc:CD196_0388 or cdc:CD196_2932
Subsystem: Carbon fixation in photosynthetic organisms

1. rxn04482
   (S)-4-Hydroxymandelate + FMN ⇌ FMNH2 + 4-Hydroxybenzoylformate  (cytosol)
   Genes: pdc:CDIF630_01416 or pdc:CDIF630_02628
Subsystem: Biosynthesis of vancomycin group antibiotics

1. Trichloroethanol:NAD+ oxidoreductase, EC 1.1.1.1
   Chloral hydrate + NADH + H+ ⇌ Trichloroethanol + H2O + NAD  (cytosol)
   Genes: toc:Toce_0214 or phy:AJ81_06075
Subsystem: Metabolism of xenobiotics by cytochrome P450

1. Retinol Dehydrogenase, EC 1.1.1.1, 1.1.1.105
   Retinol + NAD ⇌ Retinal + NADH + H+  (cytosol)
   Genes: toc:Toce_0214 or phy:AJ81_06075
Subsystem: Retinol metabolism

1. Pyruvate Dehydrogenase, EC 1.2.1.-, 1.2.1.M10, 1.2.4.1
   NAD + CoA + Pyruvate ⇌ NADH + CO2 + Acetyl-CoA  (cytosol)
   Genes: lhf:JCM16775_0837 or cdf:CD630_00380 or cdc:CD196_0040 or cdf:CD630_07230 or lgo:JCM16774_1759
Subsystem: pyruvate fermentation to acetate and lactate I

1. ATP:molybdopterin adenylyltransferase, EC 2.7.7.75
   Molybdopterin + ATP ⇌ 5'-O-{[({[(5aR,8R,9aR)-2-amino-4-oxo-6-sulfanyl-7-sulfido-3,5,5a,8,9a,10-hexahydro-4H-pyrano[3,2-g]pteridin-8-yl]methoxy}phosphinato)oxy]phosphinato}adenosine + PPi  (cytosol)
   Genes: pdc:CDIF630_01900 or psub:Pelsub_P1356
2. Adenylyl-Molybdopterin:Molybdate Molybdate Transferase (Amp-Forming), EC 2.10.1.1
   Molybdate + H+ + 5'-O-{[({[(5aR,8R,9aR)-2-amino-4-oxo-6-sulfanyl-7-sulfido-3,5,5a,8,9a,10-hexahydro-4H-pyrano[3,2-g]pteridin-8-yl]methoxy}phosphinato)oxy]phosphinato}adenosine ⇌ Mo-molybdopterin + H2O + AMP  (cytosol)
   Genes: dde:Dde_3228 or cdf:CD630_10810 or iva:Isova_2221 or lxl:KDY119_02433 or vsh:BSZ05_14525 or aai:AARI_04680
Subsystem: molybdenum cofactor biosynthesis

1. (E)-cinnamoyl-CoA:(R)-phenyllactate CoA-transferase, EC 2.8.3.17
   (E)-Cinnamoyl-CoA + PLCT ⇌ (R)-Phenyllactyl-CoA + H+ + (E)-Cinnamate  (cytosol)
   Genes: piv:NCTC13079_00074 or cby:CLM_3725
Subsystem: Tropane, piperidine and pyridine alkaloid biosynthesis

1. R06113, EC 3.2.1.122, 3.2.1.93
   H2O + Trehalose 6-phosphate ⇌ beta-D-Glucose + beta-D-Glucose 6-phosphate  (cytosol)
   Genes: cdf:CD630_30910 or cdf:CD630_25090 or cdf:CD630_30600 or cdf:CD630_08640 or elp:P12B_c3817
Subsystem: trehalose degradation I (low osmolarity)

1. R07385, EC 3.1.4.4
   Plasmenylethanolamine + H2O ⇌ 2-Acyl-1-(1-alkenyl)-sn-glycero-3-phosphate + H+ + Aminoethanol  (cytosol)
   Genes: dex:HWD60_04795
Subsystem: Ether lipid metabolism

1. 2-Hydroxy-5-methyl-cis,cis-muconic-semialdehyde formylhydrolase, EC 3.7.1.9
   2-Hydroxy-5-methyl-cis,cis-muconic semialdehyde + H2O → 2-Hydroxy-cis-hex-2,4-dienoate + Formate + H+  (cytosol)
   Genes: pnp:IJ22_48610
Subsystem: Xylene degradation

1. (S)-3-Hydroxybutanoyl-CoA:NADP+ oxidoreductase, EC 1.1.1.157, 1.1.1.36
   3-Hydroxybutanoyl-CoA + NADP ⇌ NADPH + H+ + Acetoacetyl-CoA  (cytosol)
   Genes: cdf:CD630_10580
Subsystem: acetyl-CoA fermentation to butanoate II

1. D-Chiro-Inositol:Nad+ Oxidoreductase, EC 1.1.1.18, 1.1.1.369
   (+)-chiro-inositol + NAD ⇌ (2R,3R,4S,5S,6R)-2,3,4,5,6-pentahydroxycyclohexanone + NADH + H+  (cytosol)
   Genes: phy:AJ81_08215 or str:Sterm_4008
2. scyllo-inositol:NADP+ oxidoreductase, EC 1.1.1.-, 1.1.1.371
   scyllo-Inositol + NADP ⇌ NADPH + H+ + 2-Inosose  (cytosol)
   Genes: cdf:CD630_28550
Subsystem: Inositol phosphate metabolism

1. Phosphoenolpyruvate:glycerone phosphotransferase, EC 2.7.1.121
   Glycerone + Phosphoenolpyruvate → Pyruvate + Glycerone-phosphate  (cytosol)
   Genes: alf:CFBP5473_16445 or aua:M673_19535 or mant:BHD05_11420
Subsystem: glycerol degradation V

1. (2-Aminoethyl)phosphonate:pyruvate aminotransferase, EC 2.6.1.37
   Ciliatine + Pyruvate ⇌ L-Alanine + Phosphonoacetaldehyde  (cytosol)
   Genes: cdf:CD630_07400
2. 2-Phosphonoacetaldehyde phosphonohydrolase, EC 3.11.1.1
   Phosphonoacetaldehyde + H2O → Phosphate + H+ + Acetaldehyde  (cytosol)
   Genes: cdc:CD196_2693
Subsystem: Phosphonate and phosphinate metabolism

1. Udp-N-Acetyl-D-Glucosamine:Undecaprenyl-Phosphate N-Acetyl-D-Glucosamine Phosphotransferase, EC 2.7.8.33
   UDP-N-acetylglucosamine + Undecaprenylphosphate ⇌ Undecaprenyl diphospho N-acetyl-glucosamine + UMP  (cytosol)
   Genes: pdc:CDIF630_01367
Subsystem: enterobacterial common antigen biosynthesis

1. D-Alanine:(R)-Lactate Ligase (Adp-Forming), EC 6.1.2.1
   ATP + D-Alanine + D-Lactate ⇌ (2R)-2-(D-Alanyloxy)propanoic acid + ADP + Phosphate  (cytosol)
   Genes: efa:EF2294
Subsystem: vancomycin resistance I

1. GDPmannose:dolichyl-phosphate O-beta-D-mannosyltransferase, EC 2.4.1.83
   Dolichyl phosphate + H+ + GDP-mannose ⇌ Dolichyl phosphate D-mannose + GDP  (cytosol)
   Genes: hals:D7D81_14135 or clg:Calag_0379
Subsystem: N-Glycan biosynthesis

1. 3-Hydroxybutanoate:Nad+ Oxidoreductase, Glyoxysome, EC 1.1.1.30
   (R)-3-Hydroxybutanoate + NAD ⇌ NADH + H+ + Acetoacetate  (cytosol)
   Genes: cdf:CD630_26790
2. Hydroxymethylglutaryl Coenzyme A Lyase, EC 4.1.3.4
   HMG-CoA → Acetyl-CoA + Acetoacetate  (cytosol)
   Genes: cdc:CD196_0747
Subsystem: Synthesis and degradation of ketone bodies

1. S-Methyl-5'-Thioadenosine Amidohydrolase, EC 3.5.4.31
   H2O + H+ + 5-Methylthioadenosine ⇌ 5'-Deoxy-5'-methylthioinosine + NH3  (cytosol)
   Genes: abao:BEQ56_08585 or cdf:CD630_20820 or barc:AOA65_0527 or cdf:CD630_20890 or cdf:CD630_27050
Subsystem: S-methyl-5'-thioadenosine degradation III

1. 2-Oxoglutarate dehydrogenase complex, EC 1.2.1.M9, 1.2.4.2, 1.8.1.4
   NAD + CoA + 2-Oxoglutarate ⇌ NADH + CO2 + Succinyl-CoA  (cytosol)
   Genes: cdc:CD196_0040 or cdf:CD630_07230
Subsystem: superpathway of cytosolic glycolysis (plants), pyruvate dehydrogenase and TCA cycle

1. Estrone 3-sulfate sulfohydrolase, EC 3.1.6.1, 3.1.6.2
   Estrone 3-sulfate + H2O → Estrone + Sulfate + H+  (cytosol)
   Genes: vir:X953_15095
Subsystem: Steroid hormone biosynthesis

1. Glu-Trna(Gln):L-Glutamine Amido-Ligase(Adp-Forming), EC 6.3.5.7
   Glu-tRNA(Gln) + H2O + ATP + L-Glutamine ⇌ Gln-tRNA(Gln) + ADP + Phosphate + L-Glutamate + H+  (cytosol)
   Genes: meth:MBMB1_0186
Subsystem: Aminoacyl-tRNA biosynthesis

1. Glutathione: 15-HPETE oxidoreductase, EC 1.11.1.9
   15(S)-HPETE + 2 GSH → 15(S)-HETE + H2O + Oxidized glutathione  (cytosol)
   Genes: hyh:D3Y59_01250
2. Glutathione: 5-HPETE oxidoreductase, EC 1.11.1.9
   5(S)-HPETE + 2 GSH → 5-HETE + H2O + Oxidized glutathione  (cytosol)
   Genes: hyh:D3Y59_01250
Subsystem: Arachidonic acid metabolism

1. Atp:3'-Dephospho-Coa 5-Triphosphoribosyltransferase, EC 2.4.2.52, 2.7.8.25
   ATP + Dephospho-CoA ⇌ 2'-(5''-triphosphoribosyl)-3'-dephospho-CoA + Adenine  (cytosol)
   Genes: auh:AWM75_07060
Subsystem: citrate lyase activation

1. Carbonic acid hydro-lyase, EC 4.2.1.1
   H+ + H2CO3 ⇌ H2O + CO2  (cytosol)
   Genes: aza:AZKH_0511 or cdf:CD630_22130
Subsystem: cyanate degradation

1. Androsta-1,4-Diene-3,17-Dione,Nadh:Oxygen Oxidoreductase (9Alpha-Hydroxylating), EC 1.14.13.142
   1,4-Androstadiene-3,17-dione + NADH + O2 + H+ → 9alpha-Hydroxyandrosta-1,4-diene-3,17-dione + H2O + NAD  (cytosol)
   Genes: gmr:GmarT_59890
Subsystem: Steroid degradation

1. FMNH2:NAD+ oxidoreductase, EC 1.5.1.-, 1.5.1.29, 1.5.1.39
   NAD + FMNH2 ⇌ NADH + FMN + H+  (cytosol)
   Genes: bay:RBAM_004110
2. FMN reductase, EC 1.5.1.-, 1.5.1.29, 1.5.1.38
   NADPH + FMN + H+ ⇌ NADP + FMNH2  (cytosol)
   Genes: bay:RBAM_004110 or bmur:ABE28_013650 or shv:AAT16_09605
Subsystem: Butirosin and neomycin biosynthesis

1. N-(6-Aminohexanoyl)-6-aminohexanoate amidohydrolase, EC 3.5.1.46
   N-(6-Aminohexanoyl)-6-aminohexanoate + H2O ⇌ 2 Epsilcapramine  (cytosol)
   Genes: arr:ARUE_c40930
Subsystem: nylon-6 oligomer degradation

1. Dtdp-4-Dehydro-6-Deoxy-Alpha-D-Glucopyranose:Dtdp-3-Dehydro-6-Deoxy-Alpha-D-Galactopyranose Isomerase, EC 5.3.2.3
   dTDP-4-oxo-6-deoxy-D-glucose ⇌ TDP-3-keto-6-deoxy--alphaD-galactose  (cytosol)
   Genes: ag:AAS55720
2. Dtdp-3-Amino-3,6-Dideoxy-Alpha-D-Galactopyranose:2-Oxoglutarate Aminotransferase, EC 2.6.1.90
   dTDP-3-amino-3,6-dideoxy-alpha-D-galactopyranose + 2-Oxoglutarate ⇌ TDP-3-keto-6-deoxy--alphaD-galactose + L-Glutamate  (cytosol)
   Genes: ag:AAS55722
Subsystem: dTDP-3-acetamido-alpha-D-fucose biosynthesis

1. Lycopene Beta-Cyclase, EC 5.5.1.19
   Lycopene → gamma-Carotene  (cytosol)
   Genes: ava:Ava_4521
Subsystem: Carotenoid biosynthesis

1. Dtdp-L-Mycarose:Demethyllactenocin 4'-O-Alpha-Mycarosyltransferase, EC 2.4.1.-
   dTDP-L-mycarose + Demethyllactenocin ⇌ Demethylmacrocin + dTDP  (cytosol)
   Genes: ag:AAD41824
Subsystem: Biosynthesis of 12-, 14- and 16-membered macrolides

1. Isochorismate pyruvate-hydrolase, EC 3.3.2.1
   Isochorismate + H2O ⇌ 2,3-Dihydroxy-2,3-dihydrobenzoate + Pyruvate  (cytosol)
   Genes: thp:BG95_01290
Subsystem: Biosynthesis of siderophore group nonribosomal peptides

1. 3-Hydroxy-3-(4-Methylpent-3-En-1-Yl)Glutaryl-Coa Acetate-Lyase (7-Methyl-3-Oxooct-6-Enoyl-Coa-Forming), EC 4.1.3.26, 4.1.3.4
   3-Hydroxy-3-(4-methylpent-3-en-1-yl)glutaryl-CoA ⇌ 7-Methyl-3-oxo-6-octenoyl-CoA + Acetate  (cytosol)
   Genes: cdc:CD196_0747
Subsystem: Geraniol degradation

1. SULFITE-REDUCTASE-FERREDOXIN-RXN, EC 1.8.7.1
   6 Oxidized-ferredoxins + 3 H2O + H2S ⇌ 6 Reduced-ferredoxins + 6 H+ + Sulfite  (cytosol)
Subsystem: assimilatory sulfate reduction II

1. Trans-Rxn0-239.Cp
   Nitrite [extracellular] + Nitrate [extracellular] ⇌ Nitrite [cytosol] + Nitrate [cytosol]
Subsystem: nitrate reduction I (denitrification)

1. Histidase, EC 4.3.1.3
   L-Histidine → Urocanate + NH3  (cytosol)
Subsystem: L-histidine degradation I

1. rxn41427_c, EC 2.8.1.m
   3 H+ + H2S + L-Aspartate4-semialdehyde + 2 Reduced-ferredoxins ⇌ H2O + Homocysteine + 2 Oxidized-ferredoxins  (cytosol)
Subsystem: L-methionine biosynthesis IV (archaea)

1. RXN-9458.ce
   2 Fe2+ [extracellular] ⇌ 2 Fe2+ [cytosol]
Subsystem: iron reduction and absorption

1. (-)-Beta-Phellandrene Synthase, EC 4.2.3.52
   Geranyldiphosphate → (-)-beta-Phellandrene + PPi + H+  (cytosol)
Subsystem: oleoresin monoterpene volatiles biosynthesis

1. Farnesyl Diphosphate:Isopentenyl Diphosphate Farnesyl Cistransferase, EC 2.5.1.-
   Isopentenyldiphosphate + Farnesyldiphosphate → trans,trans,cis-Geranylgeranyl diphosphate + PPi + H+  (cytosol)
Subsystem: rubber biosynthesis

1. Coupling Factors (F0, F1 And Cf1), EC 3.6.3.14, 7.1.2.2
   H2O [extracellular] + ATP [cytosol] + 3 H+ [extracellular] ⇌ ADP [cytosol] + Phosphate [cytosol] + 4 H+ [cytosol]
Subsystem: ATP biosynthesis

1. Rxnqt-4300.C
   NAD + Glycine + L-Cysteine → 2-carboxylate-4-methyl-5-beta-(ethyl adenosine 5-diphosphate) thiazole + 3 H2O + L-Alanine + Nicotinamide  (cytosol)
2. Rxnqt-4301.C
   2-carboxylate-4-methyl-5-beta-(ethyl adenosine 5-diphosphate) thiazole + H2O → CO2 + AMP + H+ + 4-Methyl-5--2-phosphoethyl-thiazole  (cytosol)
Subsystem: thiazole biosynthesis III (eukaryotes)

1. Udp-N-Acetyl-D-Mannosamine:N-Acetyl-Beta-D-Glucosaminyldiphosphoundecaprenol Beta-1,4-N-Acetylmannosaminyltransferase, EC 2.4.1.187
   Undecaprenyl diphospho N-acetyl-glucosamine + UDP-N-acetyl-D-mannosamine ⇌ N-Acetyl-beta-D-mannosaminyl-1,4-N-acetyl-D- glucosaminyldiphosphoundecaprenol + UDP  (cytosol)
Subsystem: poly(ribitol phosphate) wall teichoic acid biosynthesis I (B. subtilis)

1. L-Aspartate-4-Semialdehyde Hydro-Lyase (Adding Pyruvate And Cyclizing), EC 4.2.1.52
   Pyruvate + L-Aspartate4-semialdehyde → Dihydrodipicolinate + 2 H2O + H+  (cytosol)
Subsystem: L-lysine biosynthesis I